N-glycan biosynthesis in Saccharomyces cerevisiae S288C
Subsystem of Model Exported from COBRA Toolbox (hongzhonglu/yeast_GEM_multi_omics_analysis), a genome-scale metabolic model of Saccharomyces cerevisiae S288C. It holds 19 reactions and 26 genes.

1. alpha 1,2-mannosyltransferase
   beta-D-mannosyldiacetylchitobiosyldiphosphodolichol + GDP-alpha-D-mannose + H+ -> alpha-D-mannosyl-beta-D-mannosyldiacetylchitobiosyldiphosphodolichol + GDP  (cytoplasm)
   Genes: KTR4 [YBR199W] or KTR3 [YBR205W] or KRE2 [YDR483W] or YUR1 [YJL139C] or KTR2 [YKR061W] or KTR5 [YNL029C] or KTR1 [YOR099W] or KTR6 [YPL053C]
   Note: model.S(604,171) curated (PR #222)

2. dolichyl-phosphate D-mannosyltransferase
   dolichyl phosphate + GDP-alpha-D-mannose -> dolichyl D-mannosyl phosphate + GDP + H+  (cytoplasm)
   Genes: DPM1 [YPR183W]
   Note: model.S(601,318) curated (PR #222)

3. dolichyl-phosphate-mannose--protein mannosyltransferase
   dolichyl D-mannosyl phosphate -> dolichyl phosphate + mannan  (cytoplasm)
   Genes: (PMT2 [YAL023C] and PMT1 [YDL095W]) or PMT5 [YDL093W] or PMT4 [YJR143C] or PMT3 [YOR321W]
   Note: model.S(602,319) curated (PR #222)

4. UDP-N-acetyl-D-glucosamine:dolichyl-phosphate N-acetyl-D-glucosamine phosphotransferase
   dolichyl phosphate + UDP-N-acetyl-alpha-D-glucosamine <-> N-Acetyl-D-glucosaminyldiphosphodolichol + UMP  (cytoplasm)
   Genes: ALG7 [YBR243C]
   Note: added after new annotation (PR #142)

5. Dolichyl-diphosphate phosphohydrolase
   H+ + H2O + Dolichyl diphosphate <-> dolichyl phosphate + phosphate  (cytoplasm)
   Genes: CAX4 [YGR036C]
   Note: added after new annotation (PR #142) | model.S(602,3615) curated (PR #222)

6. dolichyl beta-D-glucosyl phosphate:D-Glc-alpha-(1->3)-D-Glc-alpha-(1->3)-D-Man-alpha-(1->2)-D-Man-alpha-(1->2)-D-Man-alpha-(1->3)-[D-Man-alpha-(1->2)-D-Man-alpha-(1->3)-[D-Man-alpha-(1->2)-D-Man-alpha-(1->6)]-D-Man-alpha-(1->6)]-D-Man-beta-(1->4)-D-GlcNAc-beta-(1->4)-D-GlcNAc-diphosphodolichol alpha-1,2-glucosyltransferase
   H+ + Dolichyl beta-D-glucosyl phosphate + G10599 <-> dolichyl phosphate + G00008  (cytoplasm)
   Genes: DIE2 [YGR227W]
   Note: added after new annotation (PR #142) | model.S(602,3618) curated (PR #222)

7. Alpha-1,2-mannosyltransferase ALG9 (EC 2.4.1.259) (EC 2.4.1.261) (Asparagine-linked glycosylation protein 9) (Dol-P-Man:Man(6)GlcNAc(2)-PP-Dol alpha-1,2-mannosyltransferase) (Dol-P-Man:Man(8)GlcNAc(2)-PP-Dol alpha-1,2-mannosyltransferase)
   dolichyl D-mannosyl phosphate + G10595 <-> dolichyl phosphate + G10596  (cytoplasm)
   Genes: ALG9 [YNL219C]
   Note: added after new annotation (PR #142) | model.S(602,3674) curated (PR #222)

8. Alpha-1,2-mannosyltransferase ALG9 (EC 2.4.1.259) (EC 2.4.1.261) (Asparagine-linked glycosylation protein 9) (Dol-P-Man:Man(6)GlcNAc(2)-PP-Dol alpha-1,2-mannosyltransferase) (Dol-P-Man:Man(8)GlcNAc(2)-PP-Dol alpha-1,2-mannosyltransferase)
   dolichyl D-mannosyl phosphate + G10597 <-> dolichyl phosphate + G00007  (cytoplasm)
   Genes: ALG9 [YNL219C]
   Note: added after new annotation (PR #142)

9. Dol-P-Man:Man(7)GlcNAc(2)-PP-Dol alpha-1,6-mannosyltransferase (EC 2.4.1.260) (Asparagine-linked glycosylation protein 12) (Dolichyl-P-Man:Man(7)GlcNAc(2)-PP-dolichyl-alpha-1,6-mannosyltransferase) (Extracellular mutant protein 39) (Mannosyltransferase ALG12)
   dolichyl D-mannosyl phosphate + G10596 <-> dolichyl phosphate + G10597  (cytoplasm)
   Genes: ALG12 [YNR030W]
   Note: added after new annotation (PR #142)

10. dolichyl beta-D-glucosyl phosphate:D-Man-alpha-(1->2)-D-Man-alpha-(1->2)-D-Man-alpha-(1->3)-[D-Man-alpha-(1->2)-D-Man-alpha-(1->3)-[D-Man-alpha-(1->2)-D-Man-alpha-(1->6)]-D-Man-alpha-(1->6)]-D-Man-beta-(1->4)-D-GlcNAc-beta-(1->4)-D-GlcNAc-diphosphodolichol alpha-1,3-glucosyltransferase
   H+ + Dolichyl beta-D-glucosyl phosphate + G00007 <-> dolichyl phosphate + G10598  (cytoplasm)
   Genes: ALG6 [YOR002W]
   Note: added after new annotation (PR #142) | model.S(602,3681) curated (PR #222)

11. Mannosyl-oligosaccharide glucosidase (EC 3.2.1.106) (Processing A-glucosidase I) (Glucosidase I)
   H2O + G00009 <-> G00171 + D-glucose  (cytoplasm)
   Genes: CWH41 [YGL027C]
   Note: added after new annotation (PR #142)

12. Glucosidase 2 subunit alpha (EC 3.2.1.84) (Alpha-glucosidase II subunit alpha) (Glucosidase II subunit alpha) (Reversal of TOR2 lethality protein 2)
   H2O + G00171 <-> D-glucose + G00010  (cytoplasm)
   Genes: ROT2 [YBR229C]
   Note: added after new annotation (PR #142)

13. Glucosidase 2 subunit alpha (EC 3.2.1.84) (Alpha-glucosidase II subunit alpha) (Glucosidase II subunit alpha) (Reversal of TOR2 lethality protein 2)
   H2O + G00010 <-> D-glucose + G00011  (cytoplasm)
   Genes: ROT2 [YBR229C]
   Note: added after new annotation (PR #142)

14. Endoplasmic reticulum mannosyl-oligosaccharide 1,2-alpha-mannosidase (EC 3.2.1.113) (ER alpha-1,2-mannosidase) (Man(9)-alpha-mannosidase)
   4 H2O + G00011 <-> G00012 + 4 D-mannose  (cytoplasm)
   Genes: MNS1 [YJR131W] or MNL2 [YLR057W]
   Note: added after new annotation (PR #142)

15. alpha 1,2-mannosyloligosaccharide alpha-D-mannohydrolase
   H2O + G00011 <-> G10694 + D-mannose  (cytoplasm)
   Genes: MNS1 [YJR131W] or MNL2 [YLR057W]
   Note: added after new annotation (PR #142)

16. Alpha-1,3/1,6-mannosyltransferase ALG2 (EC 2.4.1.132) (EC 2.4.1.257) (Asparagine-linked glycosylation protein 2) (GDP-Man:Man(1)GlcNAc(2)-PP-Dol alpha-1,3-mannosyltransferase) (GDP-Man:Man(1)GlcNAc(2)-PP-dolichol mannosyltransferase) (GDP-Man:Man(2)GlcNAc(2)-PP-Dol alpha-1,6-mannosyltransferase)
   GDP-alpha-D-mannose + G00003 <-> H+ + GDP + G00004  (cytoplasm)
   Genes: ALG2 [YGL065C]
   Note: added after new annotation (PR #142)

17. GDP-D-mannose:D-Man-alpha-(1->3)-D-Man-beta-(1->4)-D-GlcNAc-beta-(1->4)-D-GlcNAc-diphosphodolichol alpha-6-mannosyltransferase
   GDP-alpha-D-mannose + G00004 <-> H+ + GDP + G00005  (cytoplasm)
   Genes: ALG2 [YGL065C]
   Note: added after new annotation (PR #142)

18. GDP-mannose:glycolipid 1,2-alpha-D-mannosyltransferase
   2 GDP-alpha-D-mannose + G00005 <-> 2 H+ + 2 GDP + G10526  (cytoplasm)
   Genes: ALG11 [YNL048W]
   Note: added after new annotation (PR #142)

19. GDP-mannose:glycolipid 1,2-alpha-D-mannosyltransferase
   2 GDP-alpha-D-mannose + G10526 <-> 2 H+ + 2 GDP + G00006  (cytoplasm)
   Genes: ALG11 [YNL048W]
   Note: added after new annotation (PR #142)

Genes: KTR4, KTR3, KRE2, YUR1, KTR2, KTR5, KTR1, KTR6, DPM1, PMT2, PMT1, PMT5, PMT4, PMT3, ROT2, ALG7, CWH41, ALG2, CAX4, DIE2, MNS1, MNL2, ALG11, ALG9, ALG12, ALG6